One subsystem of Carnobacterium_maltaromaticum_S44_bc39__testmultiplegenomes.RAST.fbamodel (TheMEMOLab/SalmonMicrobialGenomeAtlas_SMGA), a genome-scale metabolic model of Carnobacterium maltaromaticum: 16 reactions and 2 genes.
The model file names no subsystems; reactions are grouped by the subsystem or pathway that their identifiers have in BiGG, VMH, KEGG or MetaCyc, so a group may be only a fragment of its pathway.

- UDP-N-acetylglucosamine + H+ + HMA -> UDP-3-O-(beta-hydroxymyristoyl)-N-acetylglucosamine + ACP in the cytosol_0. 3 Hydroxytetradecanoly acyl carrier protein UDP N acetyl glucosamine 3 O 3 hydroxytetradecanoyltransferase (EC 2.3.1.129), encoded by Carnobacterium_maltaromaticum_S44_bc39__testmultiplegenomes.RAST.CDS.1745 or Carnobacterium_maltaromaticum_S44_bc39__testmultiplegenomes.RAST.CDS.2374.
- H2O + UDP-3-O-(beta-hydroxymyristoyl)-N-acetylglucosamine -> UDP-3-O-(beta-hydroxymyristoyl)-D-glucosamine + Acetate in the cytosol_0. UDP 3 O 3R 3 hydroxymyristoyl N acetylglucosamine amidohydrolase (EC 3.5.1.108), encoded by unknown gene.
- HMA + UDP-3-O-(beta-hydroxymyristoyl)-D-glucosamine -> UDP-2,3-bis(3-hydroxytetradecanoyl)glucosamine + ACP in the cytosol_0. 3R 3 hydroxymyristoyl acyl carrier protein UDP 3 O 3R 3 hydroxymyristoyl alpha D glucosamine N acetyltransferase (EC 2.3.1.191), encoded by unknown gene.
- UDP-2,3-bis(3-hydroxytetradecanoyl)glucosamine + Lipid X -> Lipid A disaccharide + UDP in the cytosol_0. UDP 2 3 bis3 hydroxytetradecanoylglucosamine 2 3 bis 3 hydroxytetradecanoyl alpha D glucosaminyl 1 phosphate 2 3 bis3 hydroxytetradecanoyl glucosaminyltransferase (EC 2.4.1.182), encoded by unknown gene.
- ATP + Lipid A disaccharide -> Lipid IV(A) + H+ + ADP in the cytosol_0. ATP 2 3 2 3 tetrakis3 hydroxytetradecanoyl D glucosaminyl beta D 1 6 glucosaminyl alpha phosphate 4 O phosphotransferase (EC 2.7.1.130), encoded by unknown gene.
- CMP-KDO + Lipid IV(A) -> H+ + KDO-lipid IV(A) + CMP in the cytosol_0. CMP 3 deoxy D manno oct 2 ulosonate lipid IVA 3 deoxy D manno oct 2 ulosonate transferase (EC 2.4.99.12), encoded by unknown gene.
- KDO-lipid IV(A) + CMP-KDO -> CMP + kdo2-lipid iva + H+ in the cytosol_0. CMP 3 deoxy D manno oct 2 ulosonate KDO lipid IVA 3 deoxy D manno oct 2 ulosonate transferase (EC 2.4.99.13), encoded by unknown gene.
- Dodecanoyl-ACP + kdo2-lipid iva -> Lauroyl-KDO2-lipid IV(A) + ACP in the cytosol_0. Endotoxin Synthesis (lauroyl transferase) (EC 2.3.1.-, 2.3.1.241), encoded by unknown gene.
- Lauroyl-KDO2-lipid IV(A) + Myristoyl-ACP -> kdo2-lipid a + ACP in the cytosol_0. Endotoxin Synthesis (myristoyl transferase) (EC 2.3.1.-), encoded by unknown gene.
- H2O + UDP-2,3-bis(3-hydroxytetradecanoyl)glucosamine -> Lipid X + 2 H+ + UMP in the cytosol_0. UDP 2 3 bis3R 3 hydroxymyristoyl alpha D glucosamine 2 3 bis3R 3 hydroxymyristoyl beta D glucosaminyl 1 phosphate phosphohydrolase (EC 3.6.1.54), encoded by unknown gene.
- KDO + CTP -> PPi + CMP-KDO + H+ in the cytosol_0. CTP:3-deoxy-D-manno-octulosonate cytidylyltransferase (EC 2.7.7.38), encoded by unknown gene.
- Sedoheptulose7-phosphate -> D-Glycero-D-manno-heptose7-phosphate in the cytosol_0. D glycero beta D manno heptose 7 phosphate aldose ketose isomerase (EC 5.3.1.28), encoded by unknown gene.
- D-Glycero-D-manno-heptose7-phosphate + ATP -> D-Glycero-D-manno-heptose1-7-bisphosphate + H+ + ADP in the cytosol_0. ATP D glycero beta D manno heptose 7 phosphate 1 phosphotransferase (EC 2.7.1.167), encoded by unknown gene.
- D-Glycero-D-manno-heptose1-7-bisphosphate + H2O -> D-Glycero-D-manno-heptose1-phosphate + Phosphate in the cytosol_0. D glycero beta D manno heptose 1 7 bisphosphate 7 phosphohydrolase (EC 3.1.3.82), encoded by unknown gene.
- ATP + D-Glycero-D-manno-heptose1-phosphate -> ADP-D-glycero-D-manno-heptose + PPi in the cytosol_0. ATP D glycero beta D manno heptose 1 phosphate adenylyltransferase (EC 2.7.7.70), encoded by unknown gene.
- ADP-D-glycero-D-manno-heptose -> ADP-L-glycero-D-manno-heptose in the cytosol_0. ADP-D-glycero-D-manno-heptose 6-epimerase (EC 5.1.3.20), encoded by unknown gene.

Genes: Carnobacterium_maltaromaticum_S44_bc39__testmultiplegenomes.RAST.CDS.1745, Carnobacterium_maltaromaticum_S44_bc39__testmultiplegenomes.RAST.CDS.2374

Subsystem: Lipopolysaccharide biosynthesis